One subsystem of EMBL GEMs Alcaligenes faecalis ZD02, a genome-scale metabolic model of Alcaligenes faecalis ZD02: 88 reactions and 3 genes.
The model file names no subsystems; reactions are grouped by the subsystem or pathway that their identifiers have in BiGG, VMH, KEGG or MetaCyc, so a group may be only a fragment of its pathway.

1. LalaDgluMdap (tripeptide) transport via diffusion (extracellular to periplasm)
   L-alanine-D-glutamate-meso-2,6-diaminoheptanedioate [extracellular space] <=> L-alanine-D-glutamate-meso-2,6-diaminoheptanedioate [periplasm]

2. Acetoacetate transport via diffusion (extracellular to periplasm)
   Acetoacetate [extracellular space] <=> Acetoacetate [periplasm]

3. Acetate transport via diffusion (extracellular to periplasm)
   Acetate [extracellular space] <=> Acetate [periplasm]
   Genes: WP_042480472.1 or UZ73_RS13605

4. Adenine transport via diffusion (extracellular to periplasm)
   Adenine [extracellular space] <=> Adenine [periplasm]

5. L-alanine transport via diffusion (extracellular to periplasm)
   L-Alanine [extracellular space] <=> L-Alanine [periplasm]

6. Allantoin transport via diffusion (extracellular to periplasm)
   Allantoin [extracellular space] <=> Allantoin [periplasm]

7. Arsenite transport via diffusion (extracellular to periplasm)
   Arsenite [extracellular space] <=> Arsenite [periplasm]

8. L-aspartate transport via diffusion (extracellular to periplasm)
   L-Aspartate [extracellular space] <=> L-Aspartate [periplasm]

9. Beta-alanine transport via diffusion (extracellular to periplasm)
   Beta-Alanine [extracellular space] <=> Beta-Alanine [periplasm]

10. Butanesulfonate transport via diffusion (extracellular to periplasm)
   Butanesulfonate [extracellular space] <=> Butanesulfonate [periplasm]
   Genes: WP_042480472.1 or UZ73_RS13605

11. Butyrate transport via diffusion (extracellular to periplasm)
   Butyrate (n-C4:0) [extracellular space] <=> Butyrate (n-C4:0) [periplasm]
   Genes: WP_042480472.1 or UZ73_RS13605

12. Calcium (Ca+2) transport via diffusion (extracellular to periplasm), EC 3.6.3.8
   Calcium [extracellular space] <=> Calcium [periplasm]
   Genes: WP_042480472.1 or UZ73_RS13605

13. Cadmium (Cd+2) transport via diffusion (extracellular to periplasm)
   Cadmium [extracellular space] <=> Cadmium [periplasm]
   Genes: WP_042480472.1 or UZ73_RS13605

14. Choline transport via diffusion (extracellular to periplasm)
   Choline [extracellular space] <=> Choline [periplasm]

15. Chloride (Cl-1) transport via diffusion (extracellular to periplasm)
   Chloride [extracellular space] <=> Chloride [periplasm]
   Genes: WP_042480472.1 or UZ73_RS13605

16. CO2 transport via diffusion (extracellular to periplasm)
   CO2 [extracellular space] <=> CO2 [periplasm]
   Genes: WP_042480472.1 or UZ73_RS13605

17. Cobalt (Co+2) transport via diffusion (extracellular to periplasm)
   Co2+ [extracellular space] <=> Co2+ [periplasm]
   Genes: WP_042480472.1 or UZ73_RS13605

18. Copper (Cu+2) transport via diffusion (extracellular to periplasm)
   Cu2+ [extracellular space] <=> Cu2+ [periplasm]
   Genes: WP_042480472.1 or UZ73_RS13605

19. Copper (Cu+1) transport via diffusion (extracellular to periplasm)
   Cu+ [extracellular space] <=> Cu+ [periplasm]
   Genes: WP_042480472.1 or UZ73_RS13605

20. Cyanate transport via diffusion (extracellular to periplasm)
   Cyanate [extracellular space] <=> Cyanate [periplasm]

21. Decanoate transport via diffusion (extracellular to periplasm)
   Decanoate (n-C10:0) [extracellular space] <=> Decanoate (n-C10:0) [periplasm]

22. D-lactate transport via diffusion (extracellular to periplasm)
   D-Lactate [extracellular space] <=> D-Lactate [periplasm]

23. D-serine transport via diffusion (extracellular to periplasm)
   D-Serine [extracellular space] <=> D-Serine [periplasm]

24. Ethanesulfonate transport via diffusion (extracellular to periplasm)
   Ethanesulfonate [extracellular space] <=> Ethanesulfonate [periplasm]
   Genes: WP_042480472.1 or UZ73_RS13605

25. Ethanol transport via diffusion (extracellular to periplasm)
   Ethanol [extracellular space] <=> Ethanol [periplasm]
   Genes: WP_042480472.1 or UZ73_RS13605

26. Iron (II) transport via diffusion (extracellular to periplasm)
   Fe2+ [extracellular space] <=> Fe2+ [periplasm]
   Genes: WP_042480472.1 or UZ73_RS13605

27. Iron (III) transport via diffusion (extracellular to periplasm)
   Fe3+ [extracellular space] <=> Fe3+ [periplasm]
   Genes: WP_042480472.1 or UZ73_RS13605

28. Ferrioxamine E transport via diffusion extracellular to periplasm
   Ferrioxamine-E [extracellular space] <=> Ferrioxamine-E [periplasm]

29. Formate transport via diffusion (extracellular to periplasm)
   Formate [extracellular space] <=> Formate [periplasm]
   Genes: WP_042480472.1 or UZ73_RS13605

30. Fumarate transport via diffusion (extracellular to periplasm)
   Fumarate [extracellular space] <=> Fumarate [periplasm]

31. Glycero-3-phosphocholine transport via diffusion (extracellular to periplasm)
   Sn-Glycero-3-phosphocholine [extracellular space] <=> Sn-Glycero-3-phosphocholine [periplasm]

32. Glycero-3-phospho-1-inositol transport via diffusion (extracellular to periplasm)
   Sn-Glycero-3-phospho-1-inositol [extracellular space] <=> Sn-Glycero-3-phospho-1-inositol [periplasm]

33. Glycerophosphserine transport via diffusion (extracellular to periplasm)
   Glycerophosphoserine [extracellular space] <=> Glycerophosphoserine [periplasm]

34. D-galacturonate transport via diffusion (extracellular to periplasm)
   D-Galacturonate [extracellular space] <=> D-Galacturonate [periplasm]
   Genes: WP_042480472.1 or UZ73_RS13605

35. Glucose transport via diffusion (extracellular to periplasm)
   D-Glucose [extracellular space] <=> D-Glucose [periplasm]

36. D-glucuronat transport via diffusion (extracellular to periplasm)
   D-Glucuronate [extracellular space] <=> D-Glucuronate [periplasm]
   Genes: WP_042480472.1 or UZ73_RS13605

37. L-glutamine transport via diffusion (extracellular to periplasm)
   L-Glutamine [extracellular space] <=> L-Glutamine [periplasm]

38. Glycine betaine transport via diffusion (extracellular to periplasm)
   Glycine betaine [extracellular space] <=> Glycine betaine [periplasm]

39. Glycerol-2-phosphate transport via diffusion (extracellular to periplasm)
   Glycerol 2-phosphate [extracellular space] <=> Glycerol 2-phosphate [periplasm]

40. Glycerol transport via diffusion (extracellular to periplasm)
   Glycerol [extracellular space] <=> Glycerol [periplasm]
   Genes: WP_042480472.1 or UZ73_RS13605

41. Glycine transport via diffusion (extracellular to periplasm)
   Glycine [extracellular space] <=> Glycine [periplasm]

42. H2O transport via diffusion (extracellular to periplasm)
   H2O [extracellular space] <=> H2O [periplasm]
   Genes: ompA or WP_042480472.1 or UZ73_RS13605 (can also be spontaneous)

43. Hydrogen transport via diffusion (extracellular to periplasm)
   H2 [extracellular space] <=> H2 [periplasm]
   Genes: WP_042480472.1 or UZ73_RS13605

44. 3-hydroxycinnamic acid transport via diffusion (extracellular to periplasm)
   3-hydroxycinnamic acid [extracellular space] <=> 3-hydroxycinnamic acid [periplasm]

45. 3-(3-hydroxyphenyl)propionate transport via diffusion (extracellular to periplasm)
   3-(3-hydroxy-phenyl)propionate [extracellular space] <=> 3-(3-hydroxy-phenyl)propionate [periplasm]

46. Proton transport via diffusion (extracellular to periplasm)
   H+ [extracellular space] <=> H+ [periplasm]
   Genes: WP_042480472.1 or UZ73_RS13605

47. Hypoxanthine transport via diffusion (extracellular to periplasm)
   Hypoxanthine [extracellular space] <=> Hypoxanthine [periplasm]
   Genes: WP_042480472.1 or UZ73_RS13605

48. L-isoleucine transport via diffusion (extracellular to periplasm)
   L-Isoleucine [extracellular space] <=> L-Isoleucine [periplasm]
   Genes: WP_042480472.1 or UZ73_RS13605

49. Isethionate transport via diffusion (extracellular to periplasm)
   Isethionic acid [extracellular space] <=> Isethionic acid [periplasm]
   Genes: WP_042480472.1 or UZ73_RS13605

50. Potassium transport via diffusion (extracellular to periplasm)
   Potassium [extracellular space] <=> Potassium [periplasm]
   Genes: WP_042480472.1 or UZ73_RS13605

51. L-leucine transport via diffusion (extracellular to periplasm)
   L-Leucine [extracellular space] <=> L-Leucine [periplasm]
   Genes: WP_042480472.1 or UZ73_RS13605

52. L-lactate transport via diffusion (extracellular to periplasm)
   L-Lactate [extracellular space] <=> L-Lactate [periplasm]

53. L-lysine transport via diffusion (extracellular to periplasm)
   L-Lysine [extracellular space] <=> L-Lysine [periplasm]
   Genes: WP_042480472.1 or UZ73_RS13605

54. D-Malate transport via diffusion (extracellular to periplasm)
   D-Malate [extracellular space] <=> D-Malate [periplasm]

55. Methanol transport via diffusion (extracellular to periplasm)
   Methanol [extracellular space] <=> Methanol [periplasm]
   Genes: WP_042480472.1 or UZ73_RS13605

56. L-methionine transport via diffusion (extracellular to periplasm)
   L-Methionine [extracellular space] <=> L-Methionine [periplasm]

57. Magnesium (Mg+2) transport via diffusion (extracellular to periplasm)
   Magnesium [extracellular space] <=> Magnesium [periplasm]
   Genes: WP_042480472.1 or UZ73_RS13605

58. Manganese (Mn+2) transport via diffusion (extracellular to periplasm)
   Mn2+ [extracellular space] <=> Mn2+ [periplasm]
   Genes: WP_042480472.1 or UZ73_RS13605

59. Molybdate transport via diffusion (extracellular to periplasm)
   Molybdate [extracellular space] <=> Molybdate [periplasm]
   Genes: WP_042480472.1 or UZ73_RS13605

60. Methanesulfonate transport via diffusion (extracellular to periplasm)
   Methanesulfonate [extracellular space] <=> Methanesulfonate [periplasm]
   Genes: WP_042480472.1 or UZ73_RS13605

61. Nitrious oxide transport via diffusion (extracellular to periplasm)
   Nitrous oxide [extracellular space] <=> Nitrous oxide [periplasm]

62. Sodium transport via diffusion (extracellular to periplasm)
   Sodium [extracellular space] <=> Sodium [periplasm]
   Genes: WP_042480472.1 or UZ73_RS13605

63. Ammonia transport via diffusion (extracellular to periplasm)
   Ammonium [extracellular space] <=> Ammonium [periplasm]
   Genes: WP_042480472.1 or UZ73_RS13605 (can also be spontaneous)

64. Nickel transport via diffusion (extracellular to periplasm)
   Nickel [extracellular space] <=> Nickel [periplasm]
   Genes: WP_042480472.1 or UZ73_RS13605

65. Nitrite transport via diffusion (extracellular to periplasm)
   Nitrite [extracellular space] <=> Nitrite [periplasm]
   Genes: WP_042480472.1 or UZ73_RS13605

66. Nitrate transport via diffusion (extracellular to periplasm)
   Nitrate [extracellular space] <=> Nitrate [periplasm]
   Genes: WP_042480472.1 or UZ73_RS13605

67. Oxaloacetate transport via diffusion extracellular to periplasm, EC 5.3.2.2
   Oxaloacetate [extracellular space] <=> Oxaloacetate [periplasm]

68. Octanoate transport via diffusion (extracellular to periplasm)
   Octanoate (n-C8:0) [extracellular space] <=> Octanoate (n-C8:0) [periplasm]

69. Ornithine transport via diffusion (extracellular to periplasm)
   Ornithine [extracellular space] <=> Ornithine [periplasm]

70. Orotate transport via diffusion (extracellular to periplasm)
   Orotate [extracellular space] <=> Orotate [periplasm]

71. L-phenylalanine transport via diffusion (extracellular to periplasm)
   L-Phenylalanine [extracellular space] <=> L-Phenylalanine [periplasm]

72. Phosphate transport via diffusion (extracellular to periplasm)
   Phosphate [extracellular space] <=> Phosphate [periplasm]
   Genes: WP_042480472.1 or UZ73_RS13605

73. Propionate transport via diffusion
   Propionate (n-C3:0) [extracellular space] <=> Propionate (n-C3:0) [periplasm]
   Genes: WP_042480472.1 or UZ73_RS13605

74. L-Prolinylglycine transport via diffusion (extracellular to periplasm)
   L-Prolinylglycine [extracellular space] <=> L-Prolinylglycine [periplasm]

75. Putrescine transport via diffusion (extracellular to periplasm)
   Putrescine [extracellular space] <=> Putrescine [periplasm]

76. Pyruvate transport via diffusion (extracellular to periplasm)
   Pyruvate [extracellular space] <=> Pyruvate [periplasm]
   Genes: WP_042480472.1 or UZ73_RS13605

77. Shikimate transport via diffusion (extracellular to periplasm)
   Shikimate [extracellular space] <=> Shikimate [periplasm]

78. Sulfite transport via diffusion (extracellular to periplasm)
   Sulfite [extracellular space] <=> Sulfite [periplasm]
   Genes: WP_042480472.1 or UZ73_RS13605

79. Sulfate transport via diffusion (extracellular to periplasm)
   Sulfate [extracellular space] <=> Sulfate [periplasm]
   Genes: WP_042480472.1 or UZ73_RS13605

80. Succinate transport via diffusion (extracellular to periplasm)
   Succinate [extracellular space] <=> Succinate [periplasm]

81. Sulfoaceate transport via diffusion (extracellular to periplasm)
   Sulfoacetate [extracellular space] <=> Sulfoacetate [periplasm]
   Genes: WP_042480472.1 or UZ73_RS13605

82. Taurine transport via diffusion (extracellular to periplasm)
   Taurine [extracellular space] <=> Taurine [periplasm]
   Genes: WP_042480472.1 or UZ73_RS13605

83. L-tryptophan transport via diffusion (extracellular to periplasm)
   L-Tryptophan [extracellular space] <=> L-Tryptophan [periplasm]

84. Thiosulfate transport via diffusion (extracellular to periplasm)
   Thiosulfate [extracellular space] <=> Thiosulfate [periplasm]
   Genes: WP_042480472.1 or UZ73_RS13605

85. Uracil transport via diffusion (extracellular to periplasm)
   Uracil [extracellular space] <=> Uracil [periplasm]

86. L-valine transport via diffusion (extracellular to periplasm)
   L-Valine [extracellular space] <=> L-Valine [periplasm]
   Genes: WP_042480472.1 or UZ73_RS13605

87. L-xylulose transport via diffusion (extracellular to periplasm)
   L-Xylulose [extracellular space] <=> L-Xylulose [periplasm]

88. Zinc (Zn+2) transport via diffusion (extracellular to periplasm)
   Zinc [extracellular space] <=> Zinc [periplasm]
   Genes: WP_042480472.1 or UZ73_RS13605

Subsystem: Transport, Outer Membrane Porin